Cardiolipin Biosynthesis CL(15:0/a-17:0/25:0/a-25:0) (SMP0663217)

Organism: Rattus norvegicus
Category: Metabolite Pathway / Metabolic
Propagated by homology from SMP0222705

Summary
Cardiolipin (CL) is an important component of the inner mitochondrial membrane where it constitutes about 20% of the total lipid composition. It is essential for the optimal function of numerous enzymes that are involved in mitochondrial energy metabolism (Wikipedia). Cardiolipin biosynthesis occurs mainly in the mitochondria, but there also exists an alternative synthesis route for CDP-diacylglycerol that takes place in the endoplasmic reticulum. This second route may supplement this pathway. All membrane-localized enzymes are coloured dark green in the image. First, dihydroxyacetone phosphate (or glycerone phosphate) from glycolysis is used by the cytosolic enzyme glycerol-3-phosphate dehydrogenase [NAD(+)] to synthesize sn-glycerol 3-phosphate. Second, the mitochondrial outer membrane enzyme glycerol-3-phosphate acyltransferase esterifies an acyl-group to the sn-1 position of sn-glycerol 3-phosphate to form 1-acyl-sn-glycerol 3-phosphate (lysophosphatidic acid or LPA). Third, the enzyme 1-acyl-sn-glycerol-3-phosphate acyltransferase converts LPA into phosphatidic acid (PA or 1,2-diacyl-sn-glycerol 3-phosphate) by esterifying an acyl-group to the sn-2 position of the glycerol backbone. PA is then transferred to the inner mitochondrial membrane to continue cardiolipin synthesis. Fourth, magnesium-dependent phosphatidate cytidylyltransferase catalyzes the conversion of PA into CDP-diacylglycerol. Fifth, CDP-diacylglycerol--glycerol-3-phosphate 3-phosphatidyltransferase synthesizes phosphatidylglycerophosphate (PGP). Sixth, phosphatidylglycerophosphatase and protein-tyrosine phosphatase dephosphorylates PGP to form phosphatidylglycerol (PG). Last, cardiolipin synthase catalyzes the synthesis of cardiolipin by transferring a phosphatidyl group from a second CDP-diacylglycerol to PG. It requires a divalent metal cation cofactor.

References
PMID 15057822, PMID 22673903, PMID 15489334, PMID 15632090